Organism: Caenorhabditis elegans
Category: Metabolite Pathway / Metabolic

## Description
A triglyceride (TG, triacylglycerol, TAG, or triacylglyceride) is an ester derived from glycerol and three fatty acids. Triglycerides are the main constituents of body fat in humans and other animals, as well as vegetable fat (Wikipedia). De novo biosynthesis of triglycerides is also known as the phosphatidic acid pathway. All membrane-localized enzymes are coloured dark green in the image. First, dihydroxyacetone phosphate (or glycerone phosphate) from glycolysis is used by the cytoplasmic enzyme glycerol-3-phosphate dehydrogenase [NAD(+)] to synthesize sn-glycerol 3-phosphate. Second, the mitochondrial outer membrane enzyme glycerol-3-phosphate acyltransferase esterifies an acyl-group to the sn-1 position of sn-glycerol 3-phosphate to form 1-acyl-sn-glycerol 3-phosphate (lysophosphatidic acid or LPA). The next three steps are localized to the endoplasmic reticulum membrane. The enzyme 1-acyl-sn-glycerol-3-phosphate acyltransferase converts LPA into phosphatidic acid (1,2-diacyl-sn-glycerol 3-phosphate) by esterifying an acyl-group to the sn-2 position of the glycerol backbone. Next, phosphatidate phosphatase catalyzes the conversion of phosphatidic acid into diacylglycerol. Last, the enzyme diacylglycerol O-acyltransferase synthesizes triacylglycerol from diacylglycerol and a fatty acyl-CoA.

## Reactions and transport
1. NADH + Dihydroxyacetone phosphate + Hydrogen Ion => NAD + Glycerol 3-phosphate; enzyme: Glycerol-3-phosphate dehydrogenase [NAD(+)], cytoplasmic (gpdh-2)
2. Isoheptadecanoyl-CoA + Glycerol 3-phosphate => Coenzyme A + LPA(i-17:0/0:0); enzyme: Probable glycerol-3-phosphate acyltransferase, mitochondrial (acl-6)
3. Transport: LPA(i-17:0/0:0) [Mitochondrial Outer Membrane] => LPA(i-17:0/0:0) [Endoplasmic Reticulum Membrane]
4. Eicosanoyl-CoA + LPA(i-17:0/0:0) => Coenzyme A + PA(i-17:0/20:0); enzyme: Putative 1-acyl-sn-glycerol-3-phosphate acyltransferase acl-1 (acl-1)
5. PA(i-17:0/20:0) + Water => DG(i-17:0/20:0/0:0) + Phosphate; enzyme: LiPIN (Mammalian lipodystrophy associated) homolog (lpin-1)
6. Dihomo-gamma-Linolenoyl-CoA + DG(i-17:0/20:0/0:0) => TG(i-17:0/20:0/20:3(8Z,11Z,14Z)) + Coenzyme A; enzyme: O-acyltransferase (mboa-2)

## Linked pathways
Glycolysis via Dihydroxyacetone phosphate

## Proteins
Probable glycerol-3-phosphate dehydrogenase 2 (gpdh-2, P34517); O-acyltransferase (mboa-2, Q9NCE1); LiPIN (Mammalian lipodystrophy associated) homolog (lpin-1, Q9XXT5); Putative 1-acyl-sn-glycerol-3-phosphate acyltransferase acl-1 (acl-1, Q93841); Probable glycerol-3-phosphate acyltransferase, mitochondrial (acl-6, Q22949)

## Metabolites
Coenzyme A; DG(i-17:0/20:0/0:0); Dihomo-gamma-Linolenoyl-CoA; Dihydroxyacetone phosphate; Eicosanoyl-CoA; Glycerol 3-phosphate; Hydrogen Ion; Isoheptadecanoyl-CoA; LPA(i-17:0/0:0); NAD; NADH; PA(i-17:0/20:0); Phosphate; TG(i-17:0/20:0/20:3(8Z,11Z,14Z)); Water

## References
PMID 8944226, PMID 28978773, PMID 26121959, PMID 7906398, PMID 9851916, PMID 11171173

Pathway: De Novo Triacylglycerol Biosynthesis TG(i-17:0/20:0/20:3(8Z,11Z,14Z)) (SMP0086021, PW087040)